Model Exported from COBRA Toolbox (hongzhonglu/Unified_Yeast_GEMs_Database): Transport Mitochondrial
Organism: Yarrowia lipolytica CLIB122
98 reactions and 11 genes.

1. 2 Dehydro 3 deoxy D arabino heptonate7 phohsphate mitochondrial transport via diffusion
   2 Dehydro 3 deoxy D arabino heptonate 7 phosphate [cytoplasm] <-> 2 Dehydro 3 deoxy D arabino heptonate 7 phosphate [mitochondrion]

2. 2 Dehydropantoate mitochondrial transport
   2_Dehydropantoate [cytoplasm] <-> 2_Dehydropantoate [mitochondrion]

3. 2 Octaprenyl 6 methoxyprenol mitochondrial transport
   2 Octaprenyl 6 methoxyphenol 5 repeating units [cytoplasm] <-> 2 Octaprenyl 6 methoxyphenol 5 repeating units [mitochondrion]

4. 3 4 hydroxyphenyl pyruvate mitochondrial transport via proton symport
   H [cytoplasm] + 3 4 Hydroxyphenyl pyruvate [cytoplasm] <-> 3 4 Hydroxyphenyl pyruvate [mitochondrion] + H [mitochondrion]

5. 3 Carboxy 4 methyl 2 oxopentanoate transport diffusion mitochondrial
   3 Carboxy 4 methyl 2 oxopentanoate [cytoplasm] <-> 3 Carboxy 4 methyl 2 oxopentanoate [mitochondrion]

6. 3 Octaprenyl 4 hydroxybenzoate mitochondrial transport
   3 Hexaprenyl 4 hydroxybenzoate [cytoplasm] <-> 3 Hexaprenyl 4 hydroxybenzoate [mitochondrion]

7. 4 aminobutanal mitochondrial transport via diffusion
   4_Aminobutanal [cytoplasm] <-> 4_Aminobutanal [mitochondrion]

8. 4 aminobutanoate mitochondrial transport via diffusion
   4_Aminobutanoate [cytoplasm] <-> 4_Aminobutanoate [mitochondrion]

9. 4 Aminobenzoate mitochondrial transport via diffusion
   4_Aminobenzoate [cytoplasm] <-> 4_Aminobenzoate [mitochondrion]

10. 4 hydroxy 2 oxoglutarate mitochondrial transport via diffusion
   4 Hydroxy 2 oxoglutarate [cytoplasm] <-> 4 Hydroxy 2 oxoglutarate [mitochondrion]

11. 4 Hydroxybenzoate mitochondrial transport
   4_Hydroxybenzoate [cytoplasm] <-> 4_Hydroxybenzoate [mitochondrion]

12. trans 4 hydroxy L proline mitochondrial transport via diffusion
   trans 4 Hydroxy L proline [cytoplasm] <-> trans 4 Hydroxy L proline [mitochondrion]

13. 5 Aminolevulinate mitochondrial transport
   5 Amino 4 oxopentanoate [cytoplasm] <-> 5 Amino 4 oxopentanoate [mitochondrion]

14. 5 Methyltetrahydrofolate mitochondrial transport via diffusion
   5_Methyltetrahydrofolate [cytoplasm] <-> 5_Methyltetrahydrofolate [mitochondrion]

15. O acetylcarnintine transport into mitochondria via diffusion
   O_Acetylcarnitine [cytoplasm] -> O_Acetylcarnitine [mitochondrion]

16. acetate transport mitochondrial
   Acetate [cytoplasm] <-> Acetate [mitochondrion]

17. adenine reversible transport mitochondria
   Adenine [cytoplasm] <-> Adenine [mitochondrion]

18. S adenosyl L homocysteine reversible transport mitochondrial
   S Adenosyl L homocysteine [cytoplasm] <-> S Adenosyl L homocysteine [mitochondrion]

19. S Adenosyl L methionine reversible transport mitochondrial
   S Adenosyl L methionine [cytoplasm] <-> S Adenosyl L methionine [mitochondrion]

20. arginine mitochondrial transport via proton symport
   H [cytoplasm] + L_Arginine [cytoplasm] <-> H [mitochondrion] + L_Arginine [mitochondrion]

21. asparagine mitochondrial transport via proton transport
   H [cytoplasm] + L_Asparagine [cytoplasm] <-> H [mitochondrion] + L_Asparagine [mitochondrion]

22. aspartate mitochondrial transport via proton symport
   H [cytoplasm] + L_Aspartate [cytoplasm] -> H [mitochondrion] + L_Aspartate [mitochondrion]

23. citrate transport mitochondrial
   Citrate [cytoplasm] + Phosphoenolpyruvate [mitochondrion] <-> Citrate [mitochondrion] + Phosphoenolpyruvate [cytoplasm]
   Genes: COBRAProtein178 [YALI0F26323g]

24. citrate transport mitochondrial
   Citrate [cytoplasm] + Isocitrate [mitochondrion] <-> Isocitrate [cytoplasm] + Citrate [mitochondrion]
   Genes: COBRAProtein178 [YALI0F26323g]

25. citrate transport mitochondrial
   Citrate [cytoplasm] + L_Malate [mitochondrion] <-> Citrate [mitochondrion] + L_Malate [cytoplasm]
   Genes: COBRAProtein178 [YALI0F26323g]

26. malate transport mitochondrial
   Phosphate [mitochondrion] + L_Malate [cytoplasm] <-> Phosphate [cytoplasm] + L_Malate [mitochondrion]
   Genes: COBRAProtein222 [YALI0B03344g]

27. dicarboxylate transport mitochondrial
   L_Malate [mitochondrion] + Succinate [cytoplasm] -> L_Malate [cytoplasm] + Succinate [mitochondrion]
   Genes: COBRAProtein222 [YALI0B03344g]

28. CMP transport diffusion mitochondrial
   CMP [cytoplasm] <-> CMP [mitochondrion]

29. carnithine acetylcarnithine carrier mitochondrial
   O_Acetylcarnitine [cytoplasm] + L_Carnitine [mitochondrion] -> O_Acetylcarnitine [mitochondrion] + L_Carnitine [cytoplasm]
   Genes: COBRAProtein184 [YALI0C02431g]

30. L carnitine transport out of mitochondria via diffusion
   L_Carnitine [mitochondrion] -> L_Carnitine [cytoplasm]

31. dihydroxyacetone phosphate transport mitochondrial
   Dihydroxyacetone_phosphate [mitochondrion] -> Dihydroxyacetone_phosphate [cytoplasm]

32. dihydrofolate reversible mitochondrial transport
   7 8 Dihydrofolate [cytoplasm] <-> 7 8 Dihydrofolate [mitochondrion]

33. dhnpt mitochondrial transport, EC 5.1.99.
   Dihydroneopterin [cytoplasm] <-> Dihydroneopterin [mitochondrion]

34. Dihydropteroate mitochondrial transport via diffusion
   Dihydropteroate [cytoplasm] <-> Dihydropteroate [mitochondrion]

35. D lactate transport mitochondrial
   H [cytoplasm] + D_Lactate [cytoplasm] <-> H [mitochondrion] + D_Lactate [mitochondrion]

36. L erythro 4 hydroxyglutamate mitochondrial transport via diffusion
   L erythro 4 Hydroxyglutamate [cytoplasm] <-> L erythro 4 Hydroxyglutamate [mitochondrion]

37. D erythrose 4 phosphate mtiochondrial transport via diffusion
   D Erythrose 4 phosphate [cytoplasm] <-> D Erythrose 4 phosphate [mitochondrion]

38. ethanol transport to mitochondria diffusion
   Ethanol [cytoplasm] <-> Ethanol [mitochondrion]

39. fatty acyl ACP mitochondrial transport
   Dodecanoyl ACP n C120ACP [mitochondrion] -> Dodecanoyl ACP n C120ACP [cytoplasm]

40. fatty acyl ACP mitochondrial transport
   Myristoyl ACP n C140ACP [mitochondrion] -> Myristoyl ACP n C140ACP [cytoplasm]

41. fatty acyl ACP mitochondrial transport
   cis tetradec 7 enoyl acyl carrier protein n C141 [mitochondrion] -> cis tetradec 7 enoyl acyl carrier protein n C141 [cytoplasm]

42. fatty acyl ACP mitochondrial transport
   Palmitoyl ACP n C160ACP [mitochondrion] -> Palmitoyl ACP n C160ACP [cytoplasm]

43. fatty acyl ACP mitochondrial transport
   cis hexadec 9 enoyl acyl carrier protein n C161 [mitochondrion] -> cis hexadec 9 enoyl acyl carrier protein n C161 [cytoplasm]

44. fatty acyl ACP mitochondrial transport
   Octadecanoyl ACP n C180ACP [mitochondrion] -> Octadecanoyl ACP n C180ACP [cytoplasm]

45. fatty acyl ACP mitochondrial transport
   cis octadec 11 enoyl acyl carrier protein n C181 [mitochondrion] -> cis octadec 11 enoyl acyl carrier protein n C181 [cytoplasm]

46. fatty acyl ACP mitochondrial transport
   Octadecynoyl ACP n C182ACP [mitochondrion] -> Octadecynoyl ACP n C182ACP [cytoplasm]

47. FADFMN antiport
   FAD [cytoplasm] + FMN [mitochondrion] -> FAD [mitochondrion] + FMN [cytoplasm]
   Genes: COBRAProtein262 [YALI0A16863g]

48. formate mitochondrial transport
   Formate [mitochondrion] -> Formate [cytoplasm]

49. glycoaldehyde mitochondrial transport
   Glycolaldehyde [cytoplasm] <-> Glycolaldehyde [mitochondrion]

50. L glutamate reversible transport via proton symport mitochondrial
   H [mitochondrion] + L_Glutamate [mitochondrion] <-> H [cytoplasm] + L_Glutamate [cytoplasm]

51. glycerol 3 phosphate shuttle
   Glycerol 3 phosphate [cytoplasm] -> Glycerol 3 phosphate [mitochondrion]

52. glycine mitochondrial transport via proton symport
   H [mitochondrion] + Glycine [mitochondrion] -> H [cytoplasm] + Glycine [cytoplasm]

53. guanosine mitochondrial transport via proton symport
   H [cytoplasm] + Guanosine [cytoplasm] <-> H [mitochondrion] + Guanosine [mitochondrion]

54. guanine mitochondrial transport via diffusion
   Guanine [cytoplasm] <-> Guanine [mitochondrion]

55. H2O transport mitochondrial
   H2O [cytoplasm] <-> H2O [mitochondrion]

56. histidine mitochondrial transport via proton symport
   H [mitochondrion] + L_Histidine [mitochondrion] <-> H [cytoplasm] + L_Histidine [cytoplasm]

57. Hydroxymethylglutaryl CoA reversible mitochondrial transport
   Hydroxymethylglutaryl_CoA [cytoplasm] <-> Hydroxymethylglutaryl_CoA [mitochondrion]

58. indole 3 acetaldehyde mitochondrial transport via diffusion
   Indole 3 acetaldehyde [cytoplasm] <-> Indole 3 acetaldehyde [mitochondrion]

59. indole 3 acetate mitochondrial transport via diffusion
   Indole 3 acetate [cytoplasm] <-> Indole 3 acetate [mitochondrion]

60. Lysine mitochondrial transport via proton symport
   H [cytoplasm] + L_Lysine [cytoplasm] <-> H [mitochondrion] + L_Lysine [mitochondrion]

61. methionine mitochondrial transport via proton symport
   H [mitochondrion] + L_Methionine [mitochondrion] <-> H [cytoplasm] + L_Methionine [cytoplasm]

62. 5 10 Methylenetetrahydrofolate transport diffusion mitochondrial
   5 10 Methylenetetrahydrofolate [cytoplasm] <-> 5 10 Methylenetetrahydrofolate [mitochondrion]

63. NMN mitochondrial transport via proton symport
   H [cytoplasm] + NMN [cytoplasm] <-> H [mitochondrion] + NMN [mitochondrion]

64. oxaloacetate transport mitochondrial
   H [cytoplasm] + Oxaloacetate [cytoplasm] <-> H [mitochondrion] + Oxaloacetate [mitochondrion]
   Genes: COBRAProtein473 [YALI0E04048g]

65. all trans Octaprenyl diphosphate
   all trans Octaprenyl diphosphate 5 repeating units [cytoplasm] <-> all trans Octaprenyl diphosphate 5 repeating units [mitochondrion]

66. 2 oxodicarboylate transporter mitochondrial
   2_Oxoglutarate [mitochondrion] + Oxaloglutarate [cytoplasm] <-> 2_Oxoglutarate [cytoplasm] + Oxaloglutarate [mitochondrion]
   Genes: COBRAProtein484 [YALI0D02629g]

67. panthetheine 4 phosphate reversible mitochondrial transport
   Pantetheine 4 phosphate [cytoplasm] <-> Pantetheine 4 phosphate [mitochondrion]

68. pantothenate mitochondrial transport
   R Pantoate [cytoplasm] <-> R Pantoate [mitochondrion]

69. Adenosine 3 5 bisphosphate mitochondrial transport
   Adenosine 3 5 bisphosphate [cytoplasm] <-> Adenosine 3 5 bisphosphate [mitochondrion]

70. phosphatidate reversible transport mitochondrial yeast specific
   Phosphatidate yeast specific [cytoplasm] <-> Phosphatidate yeast specific [mitochondrion]

71. phosphatidylethanolamine mitochondrial transport yeast specific
   phosphatidylethanolamine yeast specific [cytoplasm] <-> phosphatidylethanolamine yeast specific [mitochondrion]

72. Phenylalanine mitochondrial transport via proton symport
   H [mitochondrion] + L_Phenylalanine [mitochondrion] <-> H [cytoplasm] + L_Phenylalanine [cytoplasm]

73. phosphate transporter mitochondrial
   H [cytoplasm] + Phosphate [cytoplasm] <-> H [mitochondrion] + Phosphate [mitochondrion]
   Genes: COBRAProtein514 [YALI0C05753g]

74. 2 oxoadipate transport out of mitochondria via diffusion
   2_Oxoadipate [mitochondrion] -> 2_Oxoadipate [cytoplasm]

75. 2 Isopropylmalate transport diffusion mitochondrial
   3 Carboxy 3 hydroxy 4 methylpentanoate [cytoplasm] <-> 3 Carboxy 3 hydroxy 4 methylpentanoate [mitochondrion]

76. 3 methyl 2 oxobutanoate transport diffusion mitochondrial
   3 Methyl 2 oxobutanoate [cytoplasm] <-> 3 Methyl 2 oxobutanoate [mitochondrion]

77. 3 Methyl 2 oxopentanoate transport diffusion mitochondrial
   S 3 Methyl 2 oxopentanoate [cytoplasm] <-> S 3 Methyl 2 oxopentanoate [mitochondrion]

78. ADPATP transporter mitochondrial
   H [cytoplasm] + ADP [cytoplasm] + ATP [mitochondrion] -> ATP [cytoplasm] + H [mitochondrion] + ADP [mitochondrion]
   Genes: COBRAProtein519 [YALI0A10659g] or COBRAProtein520 [YALI0F19712g]

79. CO2 transport diffusion mitochondrial
   CO2 [cytoplasm] <-> CO2 [mitochondrion]

80. protoporphyrinogen IX mitochondrial transport
   Protoporphyrinogen_IX [cytoplasm] <-> Protoporphyrinogen_IX [mitochondrion]

81. NH3 mitochondrial transport
   Ammonium [cytoplasm] <-> Ammonium [mitochondrion]

82. L proline transport mitochondrial
   L_Proline [cytoplasm] <-> L_Proline [mitochondrion]

83. PRPP reversible transport mitochondrial
   5 Phospho alpha D ribose 1 diphosphate [cytoplasm] <-> 5 Phospho alpha D ribose 1 diphosphate [mitochondrion]

84. O2 transport diffusion
   O2 [cytoplasm] <-> O2 [mitochondrion]

85. ornithine mitochondrial transport via proton antiport
   H [cytoplasm] + Ornithine [mitochondrion] <-> H [mitochondrion] + Ornithine [cytoplasm]
   Genes: COBRAProtein536 [YALI0D06798g]

86. pyruvate mitochondrial transport via proton symport
   H [cytoplasm] + Pyruvate [cytoplasm] <-> H [mitochondrion] + Pyruvate [mitochondrion]

87. threonine mitochondrial transport via proton symport
   H [cytoplasm] + L_Threonine [cytoplasm] <-> H [mitochondrion] + L_Threonine [mitochondrion]

88. phosphatidylserine mitochondrial transport yeast specific
   phosphatidylserine yeast specific [cytoplasm] <-> phosphatidylserine yeast specific [mitochondrion]

89. Quinolinate reversible mitochondrial transport
   Quinolinate [cytoplasm] <-> Quinolinate [mitochondrion]

90. Riboflavin reversible mitochondrial transport
   Riboflavin [cytoplasm] <-> Riboflavin [mitochondrion]

91. serine mitochondrial transport via proton symport
   H [cytoplasm] + L_Serine [cytoplasm] <-> H [mitochondrion] + L_Serine [mitochondrion]

92. succinate transport mitochondrial
   Phosphate [mitochondrion] + Succinate [cytoplasm] -> Phosphate [cytoplasm] + Succinate [mitochondrion]
   Genes: COBRAProtein222 [YALI0B03344g]

93. succinate fumarate transport mitochondrial
   Succinate [cytoplasm] + Fumarate [mitochondrion] -> Fumarate [cytoplasm] + Succinate [mitochondrion]
   Genes: COBRAProtein588 [YALI0E34672g]

94. Tetrahydrofolate transport diffusion mitochondrial
   5 6 7 8 Tetrahydrofolate [cytoplasm] <-> 5 6 7 8 Tetrahydrofolate [mitochondrion]

95. tryptophan mitochondrial transport via proton symport
   H [cytoplasm] + L_Tryptophan [cytoplasm] <-> H [mitochondrion] + L_Tryptophan [mitochondrion]

96. tyrosine mitochondrial transport via proton symport
   H [mitochondrion] + L_Tyrosine [mitochondrion] -> H [cytoplasm] + L_Tyrosine [cytoplasm]

97. Valine reversible mitochondrial transport via proton symport
   H [cytoplasm] + L_Valine [cytoplasm] <-> H [mitochondrion] + L_Valine [mitochondrion]

98. L lactate transport mitochondrial
   H [cytoplasm] + L_Lactate [cytoplasm] <-> H [mitochondrion] + L_Lactate [mitochondrion]

Genes: COBRAProtein178, COBRAProtein184, COBRAProtein222, COBRAProtein262, COBRAProtein473, COBRAProtein484, COBRAProtein514, COBRAProtein519, COBRAProtein520, COBRAProtein536, COBRAProtein588